Path2Models BMID000000142628: Nicotinate and nicotinamide metabolism
Organism: Helicobacter pylori 83
12 reactions and 7 genes.
The model assigns no subsystems; reactions are grouped by the KEGG pathway of their KEGG reaction, so a group may be only a fragment of its pathway. Arrows are two-way because the pipeline did not curate directions.

- Iminoaspartate + glycerone phosphate <-> 2 H2O + quinolinate(2-) + phosphate in the intracellular. glycerone phosphate:iminosuccinate alkyltransferase (cyclizing) (EC 2.5.1.72), encoded by HMPREF0462_0050.
- 2 H(+) + 5-phosphoribosyl diphosphate + quinolinate(2-) <-> diphosphate(3-) + CO(2) + nicotinate beta-D-ribonucleotide in the intracellular. Nicotinate-nucleotide:pyrophosphate phosphoribosyltransferase (carboxylating) (EC 2.4.2.19), encoded by HMPREF0462_0051.
- nicotinate beta-D-ribonucleotide + H2O <-> beta-D-ribosylnicotinate + phosphate in the intracellular. Nicotinate D-ribonucleotide phosphohydrolase (EC 3.1.3.5), encoded by HMPREF0462_0982.
- H(+) + nicotinate + alpha-D-ribose 1-phosphate(2-) <-> beta-D-ribosylnicotinate + phosphate in the intracellular. Nicotinate D-ribonucleoside:orthophosphate ribosyltransferase (EC 2.4.2.1), encoded by HMPREF0462_1191.
- H(+) + nicotinate beta-D-ribonucleotide + ATP <-> diphosphate(3-) + deamido-NAD(2-) in the intracellular. ATP:nicotinamide-nucleotide adenylyltransferase (EC 2.7.7.1, 2.7.7.18), encoded by HMPREF0462_1350.
- H(+) + diphosphate(3-) + AMP + NAD(+) <-> NH4(+) + ATP + deamido-NAD(2-) in the intracellular. deamido-NAD+:ammonia ligase (AMP-forming) (EC 6.3.1.5, 6.3.5.1), encoded by HMPREF0462_0387.
- H2O + ATP + deamido-NAD(2-) + L-glutamine zwitterion <-> H(+) + diphosphate(3-) + AMP + NAD(+) + L-glutamate in the intracellular. Deamido-NAD+:L-glutamine amido-ligase (AMP-forming) (EC 6.3.1.5, 6.3.5.1), encoded by HMPREF0462_0387.
- H(+) + ATP + beta-nicotinamide D-ribonucleotide <-> diphosphate(3-) + NAD(+) in the intracellular. ATP:nicotinamide-nucleotide adenylyltransferase (EC 2.7.7.1, 2.7.7.18), encoded by HMPREF0462_1350.
- H(+) + NADP(+) + ADP <-> ATP + NAD(+) in the intracellular. ATP:NAD+ 2'-phosphotransferase (EC 2.7.1.23), encoded by HMPREF0462_1542.
- NADPH + NAD(+) <-> NADH(2-) + NADP(+) in the intracellular. NADPH:NAD+ oxidoreductase (EC 1.6.1.1, 1.6.1.2), encoded by HMPREF0462_1542.
- H2O + beta-nicotinamide D-ribonucleotide <-> beta-nicotinamide D-riboside + phosphate in the intracellular. Nicotinamide ribonucleotide phosphohydrolase (EC 3.1.3.5), encoded by HMPREF0462_0982.
- H(+) + nicotinamide + alpha-D-ribose 1-phosphate(2-) <-> beta-nicotinamide D-riboside + phosphate in the intracellular. N-Ribosylnicotinamide:orthophosphate ribosyltransferase (EC 2.4.2.1), encoded by HMPREF0462_1191.

Genes: HMPREF0462_0050, HMPREF0462_0051, HMPREF0462_0982, HMPREF0462_1191, HMPREF0462_1350, HMPREF0462_0387, HMPREF0462_1542